AGORA2 Lactobacillus buchneri NRRL B 30929: Selenoamino acid metabolism
Organism: Lactobacillus buchneri NRRL B 30929
5 reactions and 6 genes.
Reactions are grouped by the subsystem they have in other AGORA2 strains.

- H2O + selenomethionine <=> 2-Oxobutanoate + Methaneselenol + Ammonium in the cytoplasm. Cystathionine Gamma-Lyase (EC 4.4.1.1), encoded by 511437.3.2280.peg. KEGG R04770.
- H2O + Se-Adenosylselenohomocysteine => Adenosine + Selenohomocysteine in the cytoplasm. Se-Adenosylselenohomocysteine Hydrolase (EC 3.3.1.1), encoded by WP_013728080.1. MetaNetX MNXR4794.
- Selenohomocysteine + L-serine => H2O + Selenocystathionine in the cytoplasm. Selanocystathionine Beta-Synthase (EC 4.2.1.22), encoded by LBUC_RS01200. MetaNetX MNXR4803.
- ATP + H2O + Selenide => AMP + phosphate + Selenophosphate in the cytoplasm. Selenophosphate Synthase (EC 2.7.9.3), encoded by WP_013727709.1. MetaNetX MNXR84186.
- Selenophosphate + L-Seryl-tRNA(Sec) => H+ + phosphate + L-Selenocysteinyl-tRNA(Sec) in the cytoplasm. selenocysteine synthase (EC 2.9.1.1), encoded by WP_013728112.1 or LBUC_RS06800.

Genes: 511437.3.2280.peg, WP_013728080.1, WP_013728112.1, LBUC_RS06800, LBUC_RS01200, WP_013727709.1